Tryptophan metabolism in Eubacterium hallii L2-7
Subsystem of AGORA 1.03 Eubacterium hallii L2-7, a genome-scale metabolic model of Eubacterium hallii L2-7. It holds 9 reactions and 9 genes.

reaction | equation | compartment | EC | gene rule | PMID
Acetyl Coenzyme A C-Acetyltransferase | 2 Acetyl-CoA ⇌ Acetoacetyl-CoA + CoA | cytosol | 2.3.1.9 | g.1364.peg.2504 or g.1364.peg.2504 | -
anthranilate synthase | chorismate + L-glutamine → anthranilate + L-glutamate(1-) + H+ + pyruvate | cytosol | 4.1.3.27 | g.1364.peg.900 and g.1364.peg.772 | -
anthranilate phosphoribosyltransferase | anthranilate + 5-Phospho-alpha-D-ribose 1-diphosphate → Diphosphate + N-(5-Phospho-D-ribosyl)anthranilate | cytosol | 2.4.2.18 | g.1364.peg.490 | -
phosphoribosylanthranilate isomerase | N-(5-Phospho-D-ribosyl)anthranilate ⇌ 1-(2-Carboxyphenylamino)-1-deoxy-D-ribulose 5-phosphate | cytosol | 5.3.1.24 | g.1364.peg.187 | -
indole-3-glycerol-phosphate synthase | 1-(2-Carboxyphenylamino)-1-deoxy-D-ribulose 5-phosphate + H+ → C-(3-Indolyl)-glycerol 3-phosphate + CO2 + H2O | cytosol | 4.1.1.48 | g.1364.peg.768 | -
tryptophan synthase (indoleglycerol phosphate) | C-(3-Indolyl)-glycerol 3-phosphate + L-serine → Glyceraldehyde 3-phosphate + H2O + L-tryptophan | cytosol | 4.2.1.20 | (g.1364.peg.69 and g.1364.peg.637) or g.1364.peg.2072 | -
tryptophan synthase (indoleglycerol phosphate) | C-(3-Indolyl)-glycerol 3-phosphate → Glyceraldehyde 3-phosphate + Indole | cytosol | 4.1.2.8, 4.2.1.20 | (g.1364.peg.637 and g.1364.peg.69) or g.1364.peg.2072 | -
tryptophan synthase (indole) | Indole + L-serine → H2O + L-tryptophan | cytosol | 4.2.1.122, 4.2.1.20 | (g.1364.peg.637 and g.1364.peg.69) or g.1364.peg.2072 | -
anthranilate synthase 2 | chorismate + Ammonium → anthranilate + H2O + H+ + pyruvate | cytosol | 4.1.3.27 | g.1364.peg.772 and g.1364.peg.900 | -

Genes: g.1364.peg.2504, g.1364.peg.490, g.1364.peg.900, g.1364.peg.772, g.1364.peg.768, g.1364.peg.187, g.1364.peg.69, g.1364.peg.637, g.1364.peg.2072